GCF_964252475.1 (pascalaldo/bigg_models_data): Pyrimidine metabolism
Organism: an organism or community that the file does not name
19 reactions and 7 genes.
The model file names no subsystems; reactions are grouped by the subsystem or pathway that their identifiers have in BiGG, VMH, KEGG or MetaCyc, so a group may be only a fragment of its pathway.

1. DATP:uridine 5'-phosphotransferase (DATUP), EC 2.7.1.48
   DATP + Uridine → DADP + H+ + UMP  (cytosol)
   Genes: CLOINNGCF_964252475_04400

2. DCMP deaminase (DCMPDA), EC 3.5.4.12
   DCMP + H2O + H+ → DUMP + Ammonium  (cytosol)
   Genes: CLOINNGCF_964252475_00215 or CLOINNGCF_964252475_09920

3. DGTP:uridine 5'-phosphotransferase (DGTUP), EC 2.7.1.48
   DGTP + Uridine → DGDP + H+ + UMP  (cytosol)
   Genes: CLOINNGCF_964252475_04400

4. DTTP:uridine 5'-phosphotransferase (DTTUP), EC 2.7.1.48
   DTTP + Uridine → DTDP + H+ + UMP  (cytosol)
   Genes: CLOINNGCF_964252475_04400

5. Pyrimidine-nucleoside phosphorylase (cytosine) (PYNP1), EC 2.4.2.2
   Cytosine + Alpha-D-Ribose 1-phosphate ⇌ Cytidine + Phosphate  (cytosol)
   Genes: CLOINNGCF_964252475_01215

6. DATP:cytidine 5'-phosphotransferase (DATCY), EC 2.7.1.48
   Cytidine + DATP → CMP + DADP + H+  (cytosol)
   Genes: CLOINNGCF_964252475_04400

7. DCTP:cytidine 5'-phosphotransferase (DCTCP), EC 2.7.1.48
   Cytidine + DCTP → CMP + DCDP + H+  (cytosol)
   Genes: CLOINNGCF_964252475_04400

8. DGTP:cytidine 5'-phosphotransferase (DGTCY), EC 2.7.1.48
   Cytidine + DGTP → CMP + DGDP + H+  (cytosol)
   Genes: CLOINNGCF_964252475_04400

9. DTTP:cytidine 5'-phosphotransferase (DTTGY), EC 2.7.1.48
   Cytidine + DTTP → CMP + DTDP + H+  (cytosol)
   Genes: CLOINNGCF_964252475_04400

10. DUTP:cytidine 5'-phosphotransferase (DUTCP), EC 2.7.1.48
   Cytidine + DUTP ⇌ CMP + DUDP + H+  (cytosol)
   Genes: CLOINNGCF_964252475_04400

11. ITP:cytidine 5'-phosphotransferase (ITCY), EC 2.7.1.48
   Cytidine + ITP → CMP + H+ + IDP  (cytosol)
   Genes: CLOINNGCF_964252475_04400 or CLOINNGCF_964252475_12115

12. Pyruvate kinase(5) (PYK5), EC 2.7.1.40
   H+ + IDP + Phosphoenolpyruvate → ITP + Pyruvate  (cytosol)
   Genes: CLOINNGCF_964252475_10655

13. Uridine kinase (ITP:Uridine) (URIK3), EC 2.7.1.48
   ITP + Uridine → H+ + IDP + UMP  (cytosol)
   Genes: CLOINNGCF_964252475_04400 or CLOINNGCF_964252475_12115

14. UTP:cytidine 5'-phosphotransferase (UTCY), EC 2.7.1.48
   Cytidine + UTP → CMP + H+ + UDP  (cytosol)
   Genes: CLOINNGCF_964252475_04400

15. RNTR3_2
   CTP + Reduced FMN → DCTP + FMN C17H19N4O9P + H2O  (cytosol)
   Genes: CLOINNGCF_964252475_05060

16. DCTP:uridine 5'-phosphotransferase (DCTUP), EC 2.7.1.48
   DCTP + Uridine → DCDP + H+ + UMP  (cytosol)
   Genes: CLOINNGCF_964252475_04400

17. RNTR4_2
   Reduced FMN + UTP → DUTP + FMN C17H19N4O9P + H2O  (cytosol)
   Genes: CLOINNGCF_964252475_05060

18. DUTP:uridine 5'-phosphotransferase (DUTUP), EC 2.7.1.48
   DUTP + Uridine → DUDP + H+ + UMP  (cytosol)
   Genes: CLOINNGCF_964252475_04400

19. UTP:uridine 5'-phosphotransferase (UTUP), EC 2.7.1.48
   Uridine + UTP → H+ + UDP + UMP  (cytosol)
   Genes: CLOINNGCF_964252475_04400

Genes: CLOINNGCF_964252475_04400, CLOINNGCF_964252475_00215, CLOINNGCF_964252475_09920, CLOINNGCF_964252475_12115, CLOINNGCF_964252475_10655, CLOINNGCF_964252475_01215, CLOINNGCF_964252475_05060